filtered-Reactions.tbl (DriesClose/Validation-PaRMMoSaHN): pentose phosphate pathway (partial)
Organism: an organism or community that the file does not name
11 reactions and 2 genes.

1. D-Ribulose-5-phosphate 3-epimerase (rxn01116_c0), EC 5.1.3.1
   D-Ribulose5-phosphate ⇌ D-Xylulose5-phosphate  (cytosol)
   Genes: EABAIN_10800

2. D-Fructose 6-phosphate:D-glyceraldehyde-3-phosphate glycolaldehyde transferase (rxn00785_c0), EC 2.2.1.1
   D-fructose-6-phosphate + Glyceraldehyde3-phosphate ⇌ D-Xylulose5-phosphate + D-Erythrose4-phosphate  (cytosol)
   Genes: EABAIN_08755

3. Sedoheptulose-7-phosphate:D-glyceraldehyde-3-phosphate glycolaldehyde transferase (rxn01200_c0), EC 2.2.1.1
   Glyceraldehyde3-phosphate + Sedoheptulose7-phosphate ⇌ ribose-5-phosphate + D-Xylulose5-phosphate  (cytosol)
   Genes: EABAIN_08755

4. sedoheptulose-7-phosphate:D-glyceraldehyde-3-phosphate glycolaldehydetransferase (rxn04443_c0), EC 2.2.1.1
   ribose-5-phosphate + Aminofructose 6-phosphate ⇌ Sedoheptulose7-phosphate + Iminoerythrose 4-phosphate  (cytosol)
   Genes: EABAIN_08755

5. D-Sedoheptulose-7-phosphate:thiamin diphosphate glycolaldehydetransferase (rxn04678_c0), EC 2.2.1.1
   TPP + Sedoheptulose7-phosphate ⇌ ribose-5-phosphate + 2-(1,2-Dihydroxyethyl)-TPP  (cytosol)
   Genes: EABAIN_08755

6. D-xylulose-5-phosphate:thiamin diphosphate glycolaldehydetransferase (rxn04676_c0), EC 2.2.1.1
   TPP + D-Xylulose5-phosphate ⇌ Glyceraldehyde3-phosphate + 2-(1,2-Dihydroxyethyl)-TPP  (cytosol)
   Genes: EABAIN_08755

7. Sedoheptulose-7-phosphate:D-glyceraldehyde-3-phosphate glycolaldehyde transferase (rxn15228_c0), EC 2.2.1.1
   Glyceraldehyde3-phosphate + Sedoheptulose7-phosphate ⇌ D-Xylulose5-phosphate + alpha-D-Ribose 5-phosphate  (cytosol)
   Genes: EABAIN_08755

8. beta-D-Fructose 6-phosphate:D-glyceraldehyde-3-phosphate glycolaldehyde transferase (rxn15271_c0), EC 2.2.1.1
   Glyceraldehyde3-phosphate + 6-O-phosphonato-beta-D-fructofuranose ⇌ D-Xylulose5-phosphate + D-Erythrose4-phosphate  (cytosol)
   Genes: EABAIN_08755

9. sedoheptulose-7-phosphate:D-glyceraldehyde-3-phosphate glycolaldehydetransferase (rxn15630_c0), EC 2.2.1.1
   Aminofructose 6-phosphate + alpha-D-Ribose 5-phosphate ⇌ Sedoheptulose7-phosphate + Iminoerythrose 4-phosphate  (cytosol)
   Genes: EABAIN_08755

10. D-Sedoheptulose-7-phosphate:thiamin diphosphate glycolaldehydetransferase (rxn15640_c0), EC 2.2.1.1
   TPP + Sedoheptulose7-phosphate ⇌ 2-(1,2-Dihydroxyethyl)-TPP + alpha-D-Ribose 5-phosphate  (cytosol)
   Genes: EABAIN_08755

11. Ribulose Phosphate 3 Epimerase (rxn33862_c0), EC 5.1.3.1
   L-ribulose-5-phosphate ⇌ L-Xylulose 5-phosphate  (cytosol)
   Genes: EABAIN_10800

Genes: EABAIN_08755, EABAIN_10800